A KEGG organism pathway
Organism: Vreelandella aquamarina SCSIO 43005 (Prokaryotes > Bacteria > other Gammaproteobacteria > Vreelandella)
Projected from a reference pathway through KEGG orthologs, so not all of it need apply to this organism.

Reaction sequence 1 (genes listed for only part of it)
1. AMP => IMP. Reaction R00181. No gene is listed for this step.
2. IMP => Inosine. IMP + H2O <=> Inosine + Orthophosphate (R01126, EC 3.1.3.5, 3.1.3.-). Catalysed by 5'/3'-nucleotidase: CTT34_14195; GMP/IMP 5'-nucleotidase: CTT34_12380.
3. From the substrate of step 1: AMP => Adenosine. AMP + H2O <=> Adenosine + Orthophosphate (R00183, EC 3.1.3.5). Catalysed by 5'/3'-nucleotidase: CTT34_14195.
4. Adenosine => Inosine. Adenosine + H2O <=> Inosine + Ammonia (R01560, EC 3.5.4.4). Catalysed by purine-nucleoside/S-methyl-5'-thioadenosine phosphorylase / adenosine deaminase: CTT34_15580.
5. Inosine <=> Hypoxanthine. Inosine + Orthophosphate <=> Hypoxanthine + alpha-D-Ribose 1-phosphate (R01863, EC 2.4.2.1). Catalysed by purine-nucleoside phosphorylase: deoD (CTT34_04585); purine-nucleoside/S-methyl-5'-thioadenosine phosphorylase / adenosine deaminase: CTT34_15580.
6. Hypoxanthine => Xanthine. Hypoxanthine + NAD+ + H2O <=> Xanthine + NADH + H+ (R01768, EC 1.17.1.4). Catalysed by xanthine dehydrogenase YagR molybdenum-binding subunit: CTT34_17285; xanthine dehydrogenase YagS FAD-binding subunit: CTT34_17290; xanthine dehydrogenase small subunit: xdhA (CTT34_08380); xanthine dehydrogenase large subunit: xdhB (CTT34_08375); xanthine dehydrogenase YagT iron-sulfur-binding subunit: CTT34_17295.
7. Xanthine => Urate. Xanthine + NAD+ + H2O <=> Urate + NADH + H+ (R02103, EC 1.17.1.4). Catalysed by xanthine dehydrogenase YagR molybdenum-binding subunit: CTT34_17285; xanthine dehydrogenase YagS FAD-binding subunit: CTT34_17290; xanthine dehydrogenase small subunit: xdhA; xanthine dehydrogenase large subunit: xdhB; xanthine dehydrogenase YagT iron-sulfur-binding subunit: CTT34_17295.

Reaction sequence 2
1. IMP => Xanthosine 5'-phosphate. IMP + NAD+ + H2O <=> Xanthosine 5'-phosphate + NADH + H+ (R01130, EC 1.1.1.205). Catalysed by IMP dehydrogenase: CTT34_03985.
2. Xanthosine 5'-phosphate => GMP. ATP + Xanthosine 5'-phosphate + Ammonia <=> AMP + Diphosphate + GMP (R01230, EC 6.3.5.2). Catalysed by GMP synthase (glutamine-hydrolysing): CTT34_03990, CTT34_04520. Alternatively: ATP + Xanthosine 5'-phosphate + L-Glutamine + H2O <=> AMP + Diphosphate + GMP + L-Glutamate (R01231, EC 6.3.5.2). Catalysed by GMP synthase (glutamine-hydrolysing): CTT34_03990, CTT34_04520.
3. GMP <=> GDP. ATP + GMP <=> ADP + GDP (R00332, EC 2.7.4.8). Catalysed by guanylate kinase: CTT34_17870.
4. GDP <=> GTP. ATP + GDP <=> ADP + GTP (R00330, EC 2.7.4.6). Catalysed by nucleoside-diphosphate kinase: CTT34_03435.

Reaction sequence 3
1. IMP => N6-(1,2-Dicarboxyethyl)-AMP. GTP + IMP + L-Aspartate <=> GDP + Orthophosphate + N6-(1,2-Dicarboxyethyl)-AMP (R01135, EC 6.3.4.4). Catalysed by adenylosuccinate synthase: CTT34_11715.
2. N6-(1,2-Dicarboxyethyl)-AMP => AMP. N6-(1,2-Dicarboxyethyl)-AMP <=> Fumarate + AMP (R01083, EC 4.3.2.2). Catalysed by adenylosuccinate lyase: CTT34_05635.
3. AMP <=> ADP. ATP + AMP <=> 2 ADP (R00127, EC 2.7.4.3). Catalysed by adenylate kinase: CTT34_14910.
4. ADP <=> ATP. ATP + NDP <=> ADP + Nucleoside triphosphate (R00331, EC 2.7.4.6). Catalysed by nucleoside-diphosphate kinase: CTT34_03435.

Reaction sequence 4
1. ADP => dADP. dADP + Thioredoxin disulfide + H2O <=> Thioredoxin + ADP (R02017, EC 1.17.4.1). Catalysed by ribonucleoside-diphosphate reductase alpha chain: CTT34_00650, CTT34_11105; ribonucleoside-diphosphate reductase beta chain: nrdF (CTT34_11100).
2. dADP <=> dATP. ATP + dADP <=> ADP + dATP (R01137, EC 2.7.4.6). Catalysed by nucleoside-diphosphate kinase: CTT34_03435.
3. New starting compound: GDP => dGDP. dGDP + Thioredoxin disulfide + H2O <=> GDP + Thioredoxin (R02019, EC 1.17.4.1). Catalysed by ribonucleoside-diphosphate reductase alpha chain: CTT34_00650, CTT34_11105; ribonucleoside-diphosphate reductase beta chain: nrdF.
4. dGDP <=> dGTP. ATP + dGDP <=> ADP + dGTP (R01857, EC 2.7.4.6). Catalysed by nucleoside-diphosphate kinase: CTT34_03435.
5. New starting compound: CDP => dCDP. dCDP + Thioredoxin disulfide + H2O <=> Thioredoxin + CDP (R02024, EC 1.17.4.1). Catalysed by ribonucleoside-diphosphate reductase alpha chain: CTT34_00650, CTT34_11105; ribonucleoside-diphosphate reductase beta chain: nrdF.
6. dCDP => dCTP. ATP + dCDP <=> ADP + dCTP (R02326, EC 2.7.4.6). Catalysed by nucleoside-diphosphate kinase: CTT34_03435.
7. New starting compound: UDP => dUDP. dUDP + Thioredoxin disulfide + H2O <=> Thioredoxin + UDP (R02018, EC 1.17.4.1). Catalysed by ribonucleoside-diphosphate reductase alpha chain: CTT34_00650, CTT34_11105; ribonucleoside-diphosphate reductase beta chain: nrdF.
8. dUDP => dUTP. ATP + dUDP <=> ADP + dUTP (R02331, EC 2.7.4.6). Catalysed by nucleoside-diphosphate kinase: CTT34_03435.

Reaction sequence 5
1. GMP => Guanosine. GMP + H2O <=> Guanosine + Orthophosphate (R01227, EC 3.1.3.5, 3.1.3.-). Catalysed by 5'/3'-nucleotidase: CTT34_14195; GMP/IMP 5'-nucleotidase: CTT34_12380.
2. Guanosine <=> Guanine. Guanosine + Orthophosphate <=> Guanine + alpha-D-Ribose 1-phosphate (R02147, EC 2.4.2.1). Catalysed by purine-nucleoside phosphorylase: deoD; purine-nucleoside/S-methyl-5'-thioadenosine phosphorylase / adenosine deaminase: CTT34_15580.
3. Guanine => Xanthine. Guanine + H2O <=> Xanthine + Ammonia (R01676, EC 3.5.4.3). Catalysed by guanine deaminase: guaD (CTT34_08365).
4. Xanthine => Urate. Reaction R02103 (CTT34_17285, CTT34_17290, xdhA, xdhB, CTT34_17295), as in step 7 of reaction sequence 1.

Reaction sequence 6 (genes listed for only part of it)
1. 5-Phospho-alpha-D-ribose 1-diphosphate + L-Glutamine => 5-Phosphoribosylamine. 5-Phosphoribosylamine + Diphosphate + L-Glutamate <=> L-Glutamine + 5-Phospho-alpha-D-ribose 1-diphosphate + H2O (R01072, EC 2.4.2.14). Catalysed by amidophosphoribosyltransferase: CTT34_07980.
2. 5-Phosphoribosylamine => 5'-Phosphoribosylglycinamide. ATP + 5-Phosphoribosylamine + Glycine <=> ADP + Orthophosphate + 5'-Phosphoribosylglycinamide (R04144, EC 6.3.4.13). Catalysed by phosphoribosylamine---glycine ligase: CTT34_12635.
3. 5'-Phosphoribosylglycinamide => 5'-Phosphoribosyl-N-formylglycinamide. 10-Formyltetrahydrofolate + 5'-Phosphoribosylglycinamide <=> Tetrahydrofolate + 5'-Phosphoribosyl-N-formylglycinamide (R04325, EC 2.1.2.2). Catalysed by phosphoribosylglycinamide formyltransferase 1: CTT34_08050.
4. 5'-Phosphoribosyl-N-formylglycinamide => 2-(Formamido)-N1-(5'-phosphoribosyl)acetamidine. Reaction R04463. No gene is listed for this step.
5. 2-(Formamido)-N1-(5'-phosphoribosyl)acetamidine => Aminoimidazole ribotide. ATP + 2-(Formamido)-N1-(5'-phosphoribosyl)acetamidine <=> ADP + Orthophosphate + Aminoimidazole ribotide (R04208, EC 6.3.3.1). Catalysed by phosphoribosylformylglycinamidine cyclo-ligase: CTT34_08055.
6. Aminoimidazole ribotide => 5-Carboxyamino-1-(5-phospho-D-ribosyl)imidazole. ATP + Aminoimidazole ribotide + HCO3- <=> ADP + Orthophosphate + 5-Carboxyamino-1-(5-phospho-D-ribosyl)imidazole (R07404, EC 6.3.4.18). Catalysed by 5-(carboxyamino)imidazole ribonucleotide synthase: CTT34_12950.
7. 5-Carboxyamino-1-(5-phospho-D-ribosyl)imidazole <=> 1-(5-Phospho-D-ribosyl)-5-amino-4-imidazolecarboxylate (R07405, EC 5.4.99.18). Catalysed by 5-(carboxyamino)imidazole ribonucleotide mutase: purE (CTT34_12955).
8. 1-(5-Phospho-D-ribosyl)-5-amino-4-imidazolecarboxylate <=> 1-(5'-Phosphoribosyl)-5-amino-4-(N-succinocarboxamide)-imidazole. ATP + 1-(5-Phospho-D-ribosyl)-5-amino-4-imidazolecarboxylate + L-Aspartate <=> ADP + Orthophosphate + 1-(5'-Phosphoribosyl)-5-amino-4-(N-succinocarboxamide)-imidazole (R04591, EC 6.3.2.6). Catalysed by phosphoribosylaminoimidazole-succinocarboxamide synthase: CTT34_14945.
9. 1-(5'-Phosphoribosyl)-5-amino-4-(N-succinocarboxamide)-imidazole <=> 1-(5'-Phosphoribosyl)-5-amino-4-imidazolecarboxamide. 1-(5'-Phosphoribosyl)-5-amino-4-(N-succinocarboxamide)-imidazole <=> Fumarate + 1-(5'-Phosphoribosyl)-5-amino-4-imidazolecarboxamide (R04559, EC 4.3.2.2). Catalysed by adenylosuccinate lyase: CTT34_05635.
10. 1-(5'-Phosphoribosyl)-5-amino-4-imidazolecarboxamide => 1-(5'-Phosphoribosyl)-5-formamido-4-imidazolecarboxamide. 10-Formyltetrahydrofolate + 1-(5'-Phosphoribosyl)-5-amino-4-imidazolecarboxamide <=> Tetrahydrofolate + 1-(5'-Phosphoribosyl)-5-formamido-4-imidazolecarboxamide (R04560, EC 2.1.2.3). Catalysed by phosphoribosylaminoimidazolecarboxamide formyltransferase / IMP cyclohydrolase: purH (CTT34_09990).
11. 1-(5'-Phosphoribosyl)-5-formamido-4-imidazolecarboxamide <=> IMP. IMP + H2O <=> 1-(5'-Phosphoribosyl)-5-formamido-4-imidazolecarboxamide (R01127, EC 3.5.4.10). Catalysed by phosphoribosylaminoimidazolecarboxamide formyltransferase / IMP cyclohydrolase: purH.

Reaction sequence 7 (genes listed for only part of it)
1. Xanthine => Urate. Reaction R02103 (CTT34_17285, CTT34_17290, xdhA, xdhB, CTT34_17295), as in step 7 of reaction sequence 1.
2. Urate => 5-Hydroxyisourate. Reaction R02106 or R09514. No gene is listed for this step.
3. 5-Hydroxyisourate => 5-Hydroxy-2-oxo-4-ureido-2,5-dihydro-1H-imidazole-5-carboxylate. 5-Hydroxyisourate + H2O <=> 5-Hydroxy-2-oxo-4-ureido-2,5-dihydro-1H-imidazole-5-carboxylate (R06601, EC 3.5.2.17). Catalysed by 5-hydroxyisourate hydrolase: uraH (CTT34_14705).
4. 5-Hydroxy-2-oxo-4-ureido-2,5-dihydro-1H-imidazole-5-carboxylate => (S)-Allantoin. 5-Hydroxy-2-oxo-4-ureido-2,5-dihydro-1H-imidazole-5-carboxylate <=> (S)-Allantoin + CO2 (R06604, EC 4.1.1.97). Catalysed by 2-oxo-4-hydroxy-4-carboxy-5-ureidoimidazoline decarboxylase: uraD (CTT34_14710).
5. (S)-Allantoin <=> Allantoate. (S)-Allantoin + H2O <=> Allantoate (R02425, EC 3.5.2.5). Catalysed by allantoinase: CTT34_14675.
6. Allantoate <=> Urea. Reaction R02422. No gene is listed for this step.

Further reactions
D-Ribose 5-phosphate => 5-Phospho-alpha-D-ribose 1-diphosphate. ATP + D-Ribose 5-phosphate <=> AMP + 5-Phospho-alpha-D-ribose 1-diphosphate (R01049, EC 2.7.6.1). Catalysed by ribose-phosphate pyrophosphokinase: CTT34_06185.
1-(5'-Phosphoribosyl)-5-amino-4-imidazolecarboxamide <=> 5-Amino-4-imidazolecarboxyamide. 1-(5'-Phosphoribosyl)-5-amino-4-imidazolecarboxamide + Diphosphate <=> 5-Amino-4-imidazolecarboxyamide + 5-Phospho-alpha-D-ribose 1-diphosphate (R04378, EC 2.4.2.7). Catalysed by adenine phosphoribosyltransferase: CTT34_08125.
AMP => Adenine. AMP + H2O <=> Adenine + D-Ribose 5-phosphate (R00182, EC 3.2.2.4). Catalysed by pyrimidine/purine-5'-nucleotide nucleosidase: CTT34_09720.
Adenine => Hypoxanthine. Adenine + H2O <=> Hypoxanthine + Ammonia (R01244, EC 3.5.4.2). Catalysed by adenine deaminase: CTT34_08335.
Hypoxanthine => IMP. IMP + Diphosphate <=> Hypoxanthine + 5-Phospho-alpha-D-ribose 1-diphosphate (R01132, EC 2.4.2.8). Catalysed by hypoxanthine phosphoribosyltransferase: CTT34_08200.
Adenine <=> Deoxyadenosine. Deoxyadenosine + Orthophosphate <=> Adenine + 2-Deoxy-D-ribose 1-phosphate (R02557, EC 2.4.2.1). Catalysed by purine-nucleoside phosphorylase: deoD.
dAMP <=> dADP. ATP + dAMP <=> ADP + dADP (R01547, EC 2.7.4.3). Catalysed by adenylate kinase: CTT34_14910.
dAMP <=> Deoxyadenosine. dAMP + H2O <=> Deoxyadenosine + Orthophosphate (R02088, EC 3.1.3.5). Catalysed by 5'/3'-nucleotidase: CTT34_14195.
Deoxyinosine <=> Hypoxanthine. Deoxyinosine + Orthophosphate <=> Hypoxanthine + 2-Deoxy-D-ribose 1-phosphate (R02748, EC 2.4.2.1). Catalysed by purine-nucleoside phosphorylase: deoD.
AMP <=> Adenine. AMP + Diphosphate <=> Adenine + 5-Phospho-alpha-D-ribose 1-diphosphate (R00190, EC 2.4.2.7). Catalysed by adenine phosphoribosyltransferase: CTT34_08125.
Adenosine <=> Adenine. Adenosine + Orthophosphate <=> Adenine + alpha-D-Ribose 1-phosphate (R01561, EC 2.4.2.1). Catalysed by purine-nucleoside phosphorylase: deoD; purine-nucleoside/S-methyl-5'-thioadenosine phosphorylase / adenosine deaminase: CTT34_15580.
Xanthine => Xanthosine 5'-phosphate. Xanthosine 5'-phosphate + Diphosphate <=> Xanthine + 5-Phospho-alpha-D-ribose 1-diphosphate (R02142, EC 2.4.2.22, 2.4.2.8). Catalysed by hypoxanthine phosphoribosyltransferase: CTT34_08200; xanthine phosphoribosyltransferase: CTT34_08130.
Xanthosine 5'-phosphate => Xanthosine. Xanthosine 5'-phosphate + H2O <=> Xanthosine + Orthophosphate (R02719, EC 3.1.3.5). Catalysed by 5'/3'-nucleotidase: CTT34_14195.
Xanthosine <=> Xanthine. Xanthosine + Orthophosphate <=> Xanthine + alpha-D-Ribose 1-phosphate (R02297, EC 2.4.2.1). Catalysed by purine-nucleoside phosphorylase: deoD.
(S)-Allantoin <=> (R)(-)-Allantoin (R03925, EC 5.1.99.3). Catalysed by allantoin racemase: CTT34_14680.
Allantoate => (S)-Ureidoglycine. Allantoate + H2O <=> (S)-Ureidoglycine + Ammonia + CO2 (R02423, EC 3.5.3.9). Catalysed by allantoate deiminase: CTT34_16320.
(S)-Ureidoglycine => (S)-Ureidoglycolate. (S)-Ureidoglycine + H2O <=> (S)-Ureidoglycolate + Ammonia (R05554, EC 3.5.3.26). Catalysed by (S)-ureidoglycine aminohydrolase: CTT34_14645.
(S)-Ureidoglycolate <=> Urea + Glyoxylate. (S)-Ureidoglycolate <=> Glyoxylate + Urea (R00776, EC 4.3.2.3). Catalysed by ureidoglycolate lyase: CTT34_14640.
Urea => HCO3- + Ammonia. Urea + 2 H2O <=> HCO3- + 2 Ammonia (R13420, EC 3.5.1.5). Catalysed by urease subunit alpha: ureC (CTT34_16955); urease subunit beta: CTT34_16960; urease subunit gamma: ureA (CTT34_16965).
Oxamate => Oxalate + Ammonia. Oxamate + H2O <=> Oxalate + Ammonia (R11617, EC 3.5.1.126). Catalysed by oxamate amidohydrolase: CTT34_05775.
P1,P4-Bis(5'-adenosyl)tetraphosphate => ADP. P1,P4-Bis(5'-adenosyl)tetraphosphate + H2O <=> 2 ADP (R00125, EC 3.6.1.41). Catalysed by bis(5'-nucleosyl)-tetraphosphatase (symmetrical): CTT34_14115.
ATP => AMP. ATP + H2O <=> AMP + Diphosphate (R00087, EC 3.6.1.9). Catalysed by nucleoside triphosphate diphosphatase: CTT34_10960.
3',5'-Cyclic AMP => AMP. 3',5'-Cyclic AMP + H2O <=> AMP (R00191, EC 3.1.4.53). Catalysed by 3',5'-cyclic-AMP phosphodiesterase: CTT34_11950.
Guanine => GMP. GMP + Diphosphate <=> Guanine + 5-Phospho-alpha-D-ribose 1-diphosphate (R01229, EC 2.4.2.22, 2.4.2.8). Catalysed by hypoxanthine phosphoribosyltransferase: CTT34_08200; xanthine phosphoribosyltransferase: CTT34_08130.
dGTP => dGMP. dGTP + H2O <=> dGMP + Diphosphate (R01855, EC 3.6.1.-). Catalysed by XTP/dITP diphosphohydrolase: rdgB (CTT34_18195).
dGMP <=> Deoxyguanosine. dGMP + H2O <=> Deoxyguanosine + Orthophosphate (R01968, EC 3.1.3.5). Catalysed by 5'/3'-nucleotidase: CTT34_14195.
dGMP <=> dGDP. ATP + dGMP <=> ADP + dGDP (R02090, EC 2.7.4.8). Catalysed by guanylate kinase: CTT34_17870.
N6-Succino-2-amino-2'-deoxyadenylate => dZMP. N6-Succino-2-amino-2'-deoxyadenylate <=> dZMP + Fumarate (R12851, EC 4.3.2.2). Catalysed by adenylosuccinate lyase: CTT34_05635.
dZMP => dZDP. dZMP + ATP <=> dZDP + ADP (R12852, EC 2.7.4.8). Catalysed by guanylate kinase: CTT34_17870.
dZDP => dZTP. dZDP + ATP <=> dZTP + ADP (R12853, EC 2.7.4.6). Catalysed by nucleoside-diphosphate kinase: CTT34_03435.
Deoxyguanosine <=> Guanine. Deoxyguanosine + Orthophosphate <=> Guanine + 2-Deoxy-D-ribose 1-phosphate (R01969, EC 2.4.2.1). Catalysed by purine-nucleoside phosphorylase: deoD.
dGTP => Deoxyguanosine. dGTP + H2O <=> Deoxyguanosine + Triphosphate (R01856, EC 3.1.5.1). Catalysed by dGTPase: CTT34_00205.
GTP => GMP. GTP + H2O <=> GMP + Diphosphate (R00426, EC 3.6.1.9). Catalysed by nucleoside triphosphate diphosphatase: CTT34_10960.
GTP => Guanosine 3'-diphosphate 5'-triphosphate. ATP + GTP <=> AMP + Guanosine 3'-diphosphate 5'-triphosphate (R00429, EC 2.7.6.5). Catalysed by GTP pyrophosphokinase: CTT34_10965; GTP diphosphokinase / guanosine-3',5'-bis(diphosphate) 3'-diphosphatase: CTT34_17860.
Guanosine 3'-diphosphate 5'-triphosphate <=> Guanosine 3',5'-bis(diphosphate). Guanosine 3'-diphosphate 5'-triphosphate + H2O <=> Guanosine 3',5'-bis(diphosphate) + Orthophosphate (R03409, EC 3.6.1.11, 3.6.1.40). Catalysed by exopolyphosphatase / guanosine-5'-triphosphate,3'-diphosphate pyrophosphatase: ppx (CTT34_02885).
Guanosine 3',5'-bis(diphosphate) <=> GDP. Guanosine 3',5'-bis(diphosphate) + H2O <=> GDP + Diphosphate (R00336, EC 3.1.7.2). Catalysed by GTP diphosphokinase / guanosine-3',5'-bis(diphosphate) 3'-diphosphatase: CTT34_17860.
IDP <=> ITP. ATP + IDP <=> ADP + ITP (R00722, EC 2.7.4.6). Catalysed by nucleoside-diphosphate kinase: CTT34_03435.
ITP => IMP. ITP + H2O <=> IMP + Diphosphate (R00720, EC 3.6.1.66). Catalysed by XTP/dITP diphosphohydrolase: rdgB; nucleoside triphosphate diphosphatase: CTT34_10960.
ADP-ribose => D-Ribose 5-phosphate. ADP-ribose + H2O <=> AMP + D-Ribose 5-phosphate (R01054, EC 3.6.1.13, 3.6.1.-). Catalysed by ADP-ribose diphosphatase: nudF (CTT34_11960); ADP compounds hydrolase: CTT34_12385.
alpha-D-Ribose 1-phosphate <=> D-Ribose 5-phosphate (R01057, EC 5.4.2.2, 5.4.2.7). Catalysed by phosphoglucomutase: CTT34_12140; phosphopentomutase: CTT34_04590; phosphomannomutase / phosphoglucomutase: CTT34_02700.
XTP => Xanthosine 5'-phosphate. XTP + H2O <=> Xanthosine 5'-phosphate + Diphosphate (R02720, EC 3.6.1.66). Catalysed by XTP/dITP diphosphohydrolase: rdgB.
dIDP <=> dITP. ATP + dIDP <=> ADP + dITP (R03530, EC 2.7.4.6). Catalysed by nucleoside-diphosphate kinase: CTT34_03435.
dITP => 2'-Deoxyinosine 5'-phosphate. dITP + H2O <=> 2'-Deoxyinosine 5'-phosphate + Diphosphate (R03531, EC 3.6.1.66). Catalysed by XTP/dITP diphosphohydrolase: rdgB.
3'-AMP => Adenosine. 3'-AMP + H2O <=> Adenosine + Orthophosphate (R01562, EC 3.1.3.6). Catalysed by 5'/3'-nucleotidase: CTT34_14195.
Guanosine 3'-phosphate => Guanosine. Guanosine 3'-phosphate + H2O <=> Guanosine + Orthophosphate (R02148, EC 3.1.3.6). Catalysed by 5'/3'-nucleotidase: CTT34_14195.
Sulfate => Adenylyl sulfate. ATP + Sulfate <=> Diphosphate + Adenylyl sulfate (R00529, EC 2.7.7.4). Catalysed by bifunctional enzyme CysN/CysC: CTT34_12110; sulfate adenylyltransferase subunit 1: CTT34_11940; sulfate adenylyltransferase subunit 2: CTT34_11945, CTT34_12115.
Adenylyl sulfate => 3'-Phosphoadenylyl sulfate. ATP + Adenylyl sulfate <=> ADP + 3'-Phosphoadenylyl sulfate (R00509, EC 2.7.1.25). Catalysed by bifunctional enzyme CysN/CysC: CTT34_12110.

Compounds on the reference map, across all species
ATP; ADP; CO2; Ammonia; AMP; GDP; Glycine; DNA; GTP; RNA; Glyoxylate; 3'-Phosphoadenylyl sulfate; Adenosine 3',5'-bisphosphate; Sulfate; L-Glutamine; ITP; Urea; IDP; D-Ribose 5-phosphate; 5-Phospho-alpha-D-ribose 1-diphosphate; IMP; dATP; GMP; Adenine; Carbamoyl phosphate; dADP; Oxalate; Adenosine; Adenylyl sulfate; Guanine; Hypoxanthine; dGTP; HCO3-; Inosine; ADP-ribose; Deoxyguanosine; dAMP; dGDP; dGMP; Urate; Xanthine; Guanosine; Allantoate; Deoxyadenosine; 3',5'-Cyclic AMP; (S)-Ureidoglycolate; alpha-D-Ribose 1-phosphate; Xanthosine 5'-phosphate; XTP; Oxalureate; 3',5'-Cyclic GMP; Guanosine 3',5'-bis(diphosphate); P1,P4-Bis(5'-adenosyl)tetraphosphate; P1,P4-Bis(5'-guanosyl) tetraphosphate; dIDP; dITP; 3'-AMP; Oxamate; Xanthosine; (S)-Ureidoglycine; (R)(-)-Allantoin; (S)-Allantoin; 2',3'-Cyclic AMP; N-Formiminoglycine; 5-Phosphoribosylamine; Aminoimidazole ribotide; Adenosine tetraphosphate; Inosine 5'-tetraphosphate; N6-(1,2-Dicarboxyethyl)-AMP; 5'-Phosphoribosylglycinamide; 5-Amino-4-imidazolecarboxyamide; 5'-Phosphoribosyl-N-formylglycinamide; P1,P4-Bis(5'-xanthosyl) tetraphosphate; Guanosine 3'-diphosphate 5'-triphosphate; 2-(Formamido)-N1-(5'-phosphoribosyl)acetamidine; 1-(5'-Phosphoribosyl)-5-amino-4-imidazolecarboxamide; 1-(5'-Phosphoribosyl)-5-formamido-4-imidazolecarboxamide; 1-(5-Phospho-D-ribosyl)-5-amino-4-imidazolecarboxylate; 1-(5'-Phosphoribosyl)-5-amino-4-(N-succinocarboxamide)-imidazole; 5-Aminoimidazole; Deoxyinosine; Urate-3-ribonucleoside; 5-Ureido-4-imidazole carboxylate; 5-Amino-4-imidazole carboxylate; Acetyl adenylate; Guanosine 3'-phosphate; 2',3'-Cyclic GMP; Imidazolone; 2'-Deoxyinosine 5'-phosphate; P1,P3-Bis(5'-adenosyl) triphosphate; 5'-Benzoylphosphoadenosine; 5'-Butyrylphosphoinosine; 5-Hydroxyisourate; 5-Hydroxy-2-oxo-4-ureido-2,5-dihydro-1H-imidazole-5-carboxylate; 5-Carboxyamino-1-(5-phospho-D-ribosyl)imidazole; N6-Succino-2-amino-2'-deoxyadenylate; dZMP; dZDP; dZTP; 8-Hydroxyadenine; 2,8-Dihydroxyadenine

This pathway is Purine metabolism - Vreelandella aquamarina SCSIO 43005.
KEGG pathway hmd00230
Class: Metabolism > Nucleotide metabolism

Modules complete in this genome
Adenine ribonucleotide biosynthesis, IMP => ADP,ATP (M00049)
Guanine ribonucleotide biosynthesis, IMP => GDP,GTP (M00050)
Deoxyribonucleotide biosynthesis, ADP/GDP/CDP/UDP => dATP/dGTP/dCTP/dUTP (M00053)
PRPP biosynthesis, ribose-5P => PRPP (M00005)
Guanine ribonucleotide degradation, GMP => Urate (M00959)
Adenine ribonucleotide degradation, AMP => Urate (M00958)

Related pathways
Pentose phosphate pathway; Arginine biosynthesis; Alanine, aspartate and glutamate metabolism; Glycine, serine and threonine metabolism; Histidine metabolism; Glyoxylate and dicarboxylate metabolism; Thiamine metabolism; Riboflavin metabolism; Folate biosynthesis
